One subsystem of AGORA2 Helicobacter pylori UM045, a genome-scale metabolic model of Helicobacter pylori UM045, version 2.01: 142 reactions and 31 genes (part 1 of 2).
Reactions are grouped by the subsystem they have in other AGORA2 strains.

1. S-adenosylhomocysteine nucleosidase, EC 3.2.2.9
   S-Adenosyl-L-homocysteine + H2O → Adenine + S-Ribosyl-L-homocysteine  (cytoplasm)

2. 14-methyl-hexa-decanoyl-ACP[acyl-carrier-protein] transferase, EC 2.3.1.180
   14-methyl-hexa-decanoyl-ACP + CoA ⇌ acyl carrier protein + fa12coa,Anteiso-C17:0 CoA Anteisoheptadecanoyl-CoA  (cytoplasm)
   Genes: WP_024117666.1 or H268_RS0101330
   MetaNetX MNXR53361

3. 2-methylbutanoyl-CoA[acyl-carrier-protein] transferase, EC 2.3.1.180
   2-methylbutanoyl-CoA(4-) + acyl carrier protein ⇌ 2-methylbutanoyl-ACP,2-methylbutyryl-ACP + CoA  (cytoplasm)
   Genes: H268_RS0101330 or WP_024117666.1
   MetaNetX MNXR53357

4. 12-methyl-tetra-decanoyl-ACP[acyl-carrier-protein] transferase, EC 2.3.1.180
   12-methyl-tetra-decanoyl-ACP + CoA ⇌ acyl carrier protein + fa4coa,Anteiso-C15:0 CoA Anteisopentadecanoyl-CoA  (cytoplasm)
   Genes: H268_RS0101330 or WP_024117666.1
   MetaNetX MNXR53360

5. 2-methylpropionyl-CoA[acyl-carrier-protein] transferase, EC 2.3.1.180
   acyl carrier protein + isobutyryl-CoA(4-) ⇌ 2-methylpropionyl-ACP,isobutyryl-ACP + CoA  (cytoplasm)
   Genes: WP_024117666.1 or H268_RS0101330
   MetaNetX MNXR53359

6. 14-methyl-pentadecanoyl-ACP[acyl-carrier-protein] transferase, EC 2.3.1.180
   14-methyl-pentadecanoyl-ACP + CoA ⇌ acyl carrier protein + fa6coa,Iso-C16:0 CoA Isohexadecanoyl-CoA  (cytoplasm)
   Genes: WP_024117666.1 or H268_RS0101330
   MetaNetX MNXR53365

7. 15-methyl-hexa-decanoyl-ACP[acyl-carrier-protein] transferase, EC 2.3.1.180
   15-methyl-hexa-decanoyl-ACP + CoA ⇌ acyl carrier protein + fa11coa, Iso-C17:0 CoA Isoheptadecanoyl-CoA  (cytoplasm)
   Genes: H268_RS0101330 or WP_024117666.1
   MetaNetX MNXR53363

8. 13-methyl-tetra-decanoyl-ACP[acyl-carrier-protein] transferase, EC 2.3.1.180
   13-methyl-tetra-decanoyl-ACP + CoA ⇌ acyl carrier protein + fa3coa,Iso-C15:0 CoA Isopentadecanoyl-CoA  (cytoplasm)
   Genes: H268_RS0101330 or WP_024117666.1
   MetaNetX MNXR53362

9. 12-methyl-tridecanoyl-ACP[acyl-carrier-protein] transferase, EC 2.3.1.180
   12-methyl-tridecanoyl-ACP + CoA ⇌ acyl carrier protein + fa1coa,Iso-C14:0 CoA Isotetradecanoyl-CoA  (cytoplasm)
   Genes: WP_024117666.1 or H268_RS0101330
   MetaNetX MNXR53364

10. 3-methylbutanoyl-CoA[acyl-carrier-protein] transferase, EC 2.3.1.180
   acyl carrier protein + Isovaleryl-CoA ⇌ 3-methylbutanoyl-ACP,isovaleryl-ACP + CoA  (cytoplasm)
   Genes: H268_RS0101330 or WP_024117666.1
   MetaNetX MNXR53358

11. Malonyl CoAacyl carrier protein S malonyltransferase
   acyl carrier protein + Malonyl-CoA → CoA + Malonyl-[acyl-carrier protein]  (cytoplasm)
   Genes: WP_024117666.1 or H268_RS0101330

12. hexadecanoyl-ACP[acyl-carrier-protein] transferase, EC 2.3.1.180
   CoA + Palmitoyl-ACP (n-C16:0ACP) ⇌ acyl carrier protein + Palmitoyl-CoA (n-C16:0CoA)  (cytoplasm)
   Genes: WP_024117666.1 or H268_RS0101330
   MetaNetX MNXR78083

13. stearyl-ACP[acyl-carrier-protein] transferase, EC 2.3.1.180
   CoA + Octadecanoyl-ACP (n-C18:0ACP) ⇌ acyl carrier protein + Stearoyl-CoA (n-C18:0CoA)  (cytoplasm)
   Genes: WP_024117666.1 or H268_RS0101330
   MetaNetX MNXR53368

14. tetradecanoyl-ACP[acyl-carrier-protein] transferase, EC 2.3.1.180
   CoA + Myristoyl-ACP (n-C14:0ACP) ⇌ acyl carrier protein + Tetradecanoyl-CoA (n-C14:0CoA)  (cytoplasm)
   Genes: WP_024117666.1 or H268_RS0101330
   MetaNetX MNXR53366

15. myristoyl-1-acylglycerol-3-phosphate O-acyltransferase, EC 2.3.1.51
   1-tetradecanoyl-sn-glycerol 3-phosphate + Tetradecanoyl-CoA (n-C14:0CoA) → CoA + 1,2-ditetradecanoyl-sn-glycerol 3-phosphate  (cytoplasm)
   Genes: H268_RS0100140 or WP_024117494.1
   MetaNetX MNXR94333

16. CDP-diacylglycerol synthetase (n-C14:0), EC 2.7.7.41
   CTP + H+ + 1,2-ditetradecanoyl-sn-glycerol 3-phosphate → CDP-1,2-ditetradecanoylglycerol + Diphosphate  (cytoplasm)
   Genes: WP_015644626.1 or H268_RS0100435
   MetaNetX MNXR82152

17. CDP-Diacylglycerol pyrophostatase (n-C14:0), EC 3.6.1.26
   CDP-1,2-ditetradecanoylglycerol + H2O → CMP + 2 H+ + 1,2-ditetradecanoyl-sn-glycerol 3-phosphate  (cytoplasm)
   Genes: H268_RS0106330
   MetaNetX MNXR81884

18. Phosphatidylglycerol synthase (n-C14:0), EC 2.7.8.5
   CDP-1,2-ditetradecanoylglycerol + Glycerol 3-phosphate → CMP + H+ + Phosphatidylglycerophosphate (ditetradecanoyl, n-C14:0)  (cytoplasm)
   Genes: H268_RS0103215 or WP_000866197.1
   MetaNetX MNXR69693

19. phosphatidylglycerol phosphate phosphatase (n-C14:0), EC 3.1.3.27
   H2O + Phosphatidylglycerophosphate (ditetradecanoyl, n-C14:0) → Phosphatidylglycerol (ditetradecanoyl, n-C14:0) + phosphate  (cytoplasm)
   Genes: H268_RS0105405 or WP_024118269.1
   MetaNetX MNXR94243

20. Phosphatidylserine syntase (n-C14:0), EC 2.7.8.8
   CDP-1,2-ditetradecanoylglycerol + L-serine → CMP + H+ + phosphatidylserine (ditetradecanoyl, n-C14:0)  (cytoplasm)
   Genes: WP_001122208.1 or H268_RS0102940
   MetaNetX MNXR69813

21. Phosphatidylserine decarboxylase (n-C14:0), EC 4.1.1.65
   H+ + phosphatidylserine (ditetradecanoyl, n-C14:0) → CO2 + phosphatidylethanolamine (ditetradecanoyl, n-C14:0)  (cytoplasm)
   Genes: WP_024118540.1
   MetaNetX MNXR69802

22. stearoyl-1-acylglycerol-3-phosphate O-acyltransferase, EC 2.3.1.51
   1-octadecanoyl-sn-glycerol 3-phosphate + Stearoyl-CoA (n-C18:0CoA) → CoA + 1,2-dioctadecanoyl-sn-glycerol 3-phosphate  (cytoplasm)
   Genes: WP_024117494.1 or H268_RS0100140
   MetaNetX MNXR94334

23. CDP-diacylglycerol synthetase (n-C18:0), EC 2.7.7.41
   CTP + H+ + 1,2-dioctadecanoyl-sn-glycerol 3-phosphate → CDP-1,2-dioctadecanoylglycerol + Diphosphate  (cytoplasm)
   Genes: WP_015644626.1 or H268_RS0100435
   MetaNetX MNXR82154

24. CDP-Diacylglycerol pyrophostatase (n-C18:0), EC 3.6.1.26
   CDP-1,2-dioctadecanoylglycerol + H2O → CMP + 2 H+ + 1,2-dioctadecanoyl-sn-glycerol 3-phosphate  (cytoplasm)
   Genes: H268_RS0106330
   MetaNetX MNXR81886

25. Phosphatidylglycerol synthase (n-C18:0), EC 2.7.8.5
   CDP-1,2-dioctadecanoylglycerol + Glycerol 3-phosphate → CMP + H+ + Phosphatidylglycerophosphate (dioctadecanoyl, n-C18:0)  (cytoplasm)
   Genes: H268_RS0103215 or WP_000866197.1
   MetaNetX MNXR69698

26. phosphatidylglycerol phosphate phosphatase (n-C18:0), EC 3.1.3.27
   H2O + Phosphatidylglycerophosphate (dioctadecanoyl, n-C18:0) → Phosphatidylglycerol (dioctadecanoyl, n-C18:0) + phosphate  (cytoplasm)
   Genes: H268_RS0105405 or WP_024118269.1
   MetaNetX MNXR69686

27. stearoyl-cardiolipin synthase, EC 2.7.8.-
   2 Phosphatidylglycerol (dioctadecanoyl, n-C18:0) ⇌ cardiolipin (tetraoctadecanoyl, n-C18:0) + Glycerol  (cytoplasm)
   MetaNetX MNXR80555

28. anteisoheptadecanoyl-cardiolipin synthase, EC 2.7.8.-
   2 Phosphatidylglycerol (14-methyl-hexadecanoyl, anteiso-C17) ⇌ cardiolipin (14-methyl-hexadecanoyl, anteiso-C17) + Glycerol  (cytoplasm)
   MetaNetX MNXR80557

29. isoheptadecanoyl-cardiolipin synthase, EC 2.7.8.-
   2 Phosphatidylglycerol (15-methyl-hexadecanoyl, iso-C17) ⇌ cardiolipin (15-methyl-hexadecanoyl, iso-C17) + Glycerol  (cytoplasm)
   MetaNetX MNXR80556

30. Phosphatidylserine syntase (n-C18:0), EC 2.7.8.8
   CDP-1,2-dioctadecanoylglycerol + L-serine → CMP + H+ + phosphatidylserine (dioctadecanoyl, n-C18:0)  (cytoplasm)
   Genes: H268_RS0102940 or WP_001122208.1
   MetaNetX MNXR69817

31. Phosphatidylserine decarboxylase (n-C18:0), EC 4.1.1.65
   H+ + phosphatidylserine (dioctadecanoyl, n-C18:0) → CO2 + phosphatidylethanolamine (dioctadecanoyl, n-C18:0)  (cytoplasm)
   Genes: WP_024118540.1
   MetaNetX MNXR69806

32. palmitoyl-1-acylglycerol-3-phosphate O-acyltransferase, EC 2.3.1.51
   1-hexadecanoyl-sn-glycerol 3-phosphate + Palmitoyl-CoA (n-C16:0CoA) → CoA + 1,2-dihexadecanoyl-sn-glycerol 3-phosphate  (cytoplasm)
   Genes: WP_024117494.1 or H268_RS0100140
   MetaNetX MNXR94332

33. CDP-diacylglycerol synthetase (n-C16:0), EC 2.7.7.41
   CTP + H+ + 1,2-dihexadecanoyl-sn-glycerol 3-phosphate → CDP-1,2-dihexadecanoylglycerol + Diphosphate  (cytoplasm)
   Genes: H268_RS0100435 or WP_015644626.1
   MetaNetX MNXR82153

34. CDP-Diacylglycerol pyrophostatase (n-C16:0), EC 3.6.1.26
   CDP-1,2-dihexadecanoylglycerol + H2O → CMP + 2 H+ + 1,2-dihexadecanoyl-sn-glycerol 3-phosphate  (cytoplasm)
   Genes: H268_RS0106330
   MetaNetX MNXR81885

35. Phosphatidylglycerol synthase (n-C16:0), EC 2.7.8.5
   CDP-1,2-dihexadecanoylglycerol + Glycerol 3-phosphate → CMP + H+ + Phosphatidylglycerophosphate (dihexadecanoyl, n-C16:0)  (cytoplasm)
   Genes: H268_RS0103215 or WP_000866197.1
   MetaNetX MNXR69695

36. phosphatidylglycerol phosphate phosphatase (n-C16:0), EC 3.1.3.27
   H2O + Phosphatidylglycerophosphate (dihexadecanoyl, n-C16:0) → Phosphatidylglycerol (dihexadecanoyl, n-C16:0) + phosphate  (cytoplasm)
   Genes: WP_024118269.1 or H268_RS0105405
   MetaNetX MNXR69683

37. Phosphatidylserine syntase (n-C16:0), EC 2.7.8.8
   CDP-1,2-dihexadecanoylglycerol + L-serine → CMP + H+ + phosphatidylserine (dihexadecanoyl, n-C16:0)  (cytoplasm)
   Genes: WP_001122208.1 or H268_RS0102940
   MetaNetX MNXR69815

38. Phosphatidylserine decarboxylase (n-C16:0), EC 4.1.1.65
   H+ + phosphatidylserine (dihexadecanoyl, n-C16:0) → CO2 + phosphatidylethanolamine (dihexadecanoyl, n-C16:0)  (cytoplasm)
   Genes: WP_024118540.1
   MetaNetX MNXR69804

39. isotetradecanoyl-1-acylglycerol-3-phosphate O-acyltransferase, EC 2.3.1.51
   1-isotetradecanoyl-sn-glycerol 3-phosphate (12-methyl-tridecanoyl, iso-C14) + fa1coa,Iso-C14:0 CoA Isotetradecanoyl-CoA → CoA + H+ + 1,2-diisotetradecanoyl-sn-glycerol 3-phosphate (12-methyl-tridecanoyl, iso-C14)  (cytoplasm)
   Genes: H268_RS0100140 or WP_024117494.1
   MetaNetX MNXR28673

40. isotetradecanoyl-phosphatidate cytidylyltransferase, EC 2.7.7.41
   CTP + H+ + 1,2-diisotetradecanoyl-sn-glycerol 3-phosphate (12-methyl-tridecanoyl, iso-C14) → CDP-1,2-diisotetradecanoylglycerol (12-methyl-tridecanoyl, iso-C14) + Diphosphate  (cytoplasm)
   Genes: H268_RS0100435 or WP_015644626.1
   MetaNetX MNXR80503

41. isotetradecanoyl-CDPdiacylglycerolsn-glycerol-3-phosphate 3-phosphatidyltransferase, EC 2.7.8.5
   CDP-1,2-diisotetradecanoylglycerol (12-methyl-tridecanoyl, iso-C14) + Glycerol 3-phosphate → CMP + H+ + Phosphatidylglycerophosphate (12-methyltridecanoyl, iso-C14)  (cytoplasm)
   Genes: H268_RS0103215 or WP_000866197.1
   MetaNetX MNXR28718

42. isotetradecanoyl-Phosphatidylglycerophosphate phosphohydrolase, EC 3.1.3.27
   H2O + Phosphatidylglycerophosphate (12-methyltridecanoyl, iso-C14) → Phosphatidylglycerol (12-methyltridecanoyl, iso-C14) + phosphate  (cytoplasm)
   Genes: H268_RS0105405 or WP_024118269.1
   MetaNetX MNXR28724

43. isotetradecanoyl-CDPdiacylglycerol-serine O-phosphatidyltransferase, EC 2.7.8.8
   CDP-1,2-diisotetradecanoylglycerol (12-methyl-tridecanoyl, iso-C14) + L-serine → CMP + H+ + Phosphatidylserine (12-methyl-tridecanoyl, iso-C14)  (cytoplasm)
   Genes: WP_001122208.1 or H268_RS0102940
   MetaNetX MNXR28685

44. isotetradecanoyl-phosphatidylserine decarboxylase, EC 4.1.1.65
   H+ + Phosphatidylserine (12-methyl-tridecanoyl, iso-C14) → CO2 + Phosphatidylethanolamine (12-methyl-tridecanoyl, iso-C14)  (cytoplasm)
   Genes: WP_024118540.1
   MetaNetX MNXR28691

45. isotetradecanoyl-glycerol-3-phosphate O-acyltransferase, EC 2.3.1.15
   Glycerol 3-phosphate + H+ + fa1coa,Iso-C14:0 CoA Isotetradecanoyl-CoA → 1-isotetradecanoyl-sn-glycerol 3-phosphate (12-methyl-tridecanoyl, iso-C14) + CoA  (cytoplasm)
   Genes: WP_001874782.1 or (H268_RS0104820 and H268_RS0100355)
   MetaNetX MNXR28664

46. isopentadecanoyl-1-acylglycerol-3-phosphate O-acyltransferase, EC 2.3.1.51
   1-isopentadecanoyl-sn-glycerol 3-phosphate (13-methyl-tetradecanoyl, iso-C15) + fa3coa,Iso-C15:0 CoA Isopentadecanoyl-CoA → CoA + H+ + 1,2-diisopentadecanoyl-sn-glycerol 3-phosphate (13-methyl-tetradecanoyl, iso-C15)  (cytoplasm)
   Genes: WP_024117494.1 or H268_RS0100140
   MetaNetX MNXR28674

47. isopentadecanoyl-phosphatidate cytidylyltransferase, EC 2.7.7.41
   CTP + H+ + 1,2-diisopentadecanoyl-sn-glycerol 3-phosphate (13-methyl-tetradecanoyl, iso-C15) → CDP-1,2-diisopentadecanoylglycerol (13-methyl-tetradecanoyl, iso-C15) + Diphosphate  (cytoplasm)
   Genes: WP_015644626.1 or H268_RS0100435
   MetaNetX MNXR80504

48. isopentadecanoyl-CDPdiacylglycerolsn-glycerol-3-phosphate 3-phosphatidyltransferase, EC 2.7.8.5
   CDP-1,2-diisopentadecanoylglycerol (13-methyl-tetradecanoyl, iso-C15) + Glycerol 3-phosphate → CMP + H+ + Phosphatidylglycerophosphate (13-methyltetradecanoyl, iso-C15)  (cytoplasm)
   Genes: H268_RS0103215 or WP_000866197.1
   MetaNetX MNXR28719

49. isopentadecanoyl-Phosphatidylglycerophosphate phosphohydrolase, EC 3.1.3.27
   H2O + Phosphatidylglycerophosphate (13-methyltetradecanoyl, iso-C15) → Phosphatidylglycerol (13-methyltetradecanoyl, iso-C15) + phosphate  (cytoplasm)
   Genes: WP_024118269.1 or H268_RS0105405
   MetaNetX MNXR28725

50. isopentadecanoyl-CDPdiacylglycerol-serine O-phosphatidyltransferase, EC 2.7.8.8
   CDP-1,2-diisopentadecanoylglycerol (13-methyl-tetradecanoyl, iso-C15) + L-serine → CMP + H+ + Phosphatidylserine (13-methyl-tetradecanoyl, iso-C15)  (cytoplasm)
   Genes: WP_001122208.1 or H268_RS0102940
   MetaNetX MNXR28686

51. isopentadecanoyl-phosphatidylserine decarboxylase, EC 4.1.1.65
   H+ + Phosphatidylserine (13-methyl-tetradecanoyl, iso-C15) → CO2 + Phosphatidylethanolamine (13-methyl-tetradecanoyl, iso-C15)  (cytoplasm)
   Genes: WP_024118540.1
   MetaNetX MNXR28692

52. isopentadecanoyl-glycerol-3-phosphate O-acyltransferase, EC 2.3.1.15
   Glycerol 3-phosphate + H+ + fa3coa,Iso-C15:0 CoA Isopentadecanoyl-CoA → 1-isopentadecanoyl-sn-glycerol 3-phosphate (13-methyl-tetradecanoyl, iso-C15) + CoA  (cytoplasm)
   Genes: WP_001874782.1 or (H268_RS0104820 and H268_RS0100355)
   MetaNetX MNXR28665

53. isoheptadecanoyl-1-acylglycerol-3-phosphate O-acyltransferase, EC 2.3.1.51
   1-isoheptadecanoyl-sn-glycerol 3-phosphate (15-methyl-hexadecanoyl, iso-C17) + fa11coa, Iso-C17:0 CoA Isoheptadecanoyl-CoA → CoA + 1,2-diisoheptadecanoyl-sn-glycerol 3-phosphate (15-methyl-hexadecanoyl, iso-C17)  (cytoplasm)
   Genes: H268_RS0100140 or WP_024117494.1
   MetaNetX MNXR28672

54. isoheptadecanoyl-phosphatidate cytidylyltransferase, EC 2.7.7.41
   CTP + H+ + 1,2-diisoheptadecanoyl-sn-glycerol 3-phosphate (15-methyl-hexadecanoyl, iso-C17) → CDP-1,2-diisoheptadecanoylglycerol (15-methyl-hexadecanoyl, iso-C17) + Diphosphate  (cytoplasm)
   Genes: WP_015644626.1 or H268_RS0100435
   MetaNetX MNXR80501

55. isoheptadecanoyl-CDPdiacylglycerolsn-glycerol-3-phosphate 3-phosphatidyltransferase, EC 2.7.8.5
   CDP-1,2-diisoheptadecanoylglycerol (15-methyl-hexadecanoyl, iso-C17) + Glycerol 3-phosphate → CMP + H+ + Phosphatidylglycerophosphate (15-methyl-hexadecanoyl, iso-C17)  (cytoplasm)
   Genes: WP_000866197.1 or H268_RS0103215
   MetaNetX MNXR28716

56. isoheptadecanoyl-Phosphatidylglycerophosphate phosphohydrolase, EC 3.1.3.27
   H2O + Phosphatidylglycerophosphate (15-methyl-hexadecanoyl, iso-C17) → Phosphatidylglycerol (15-methyl-hexadecanoyl, iso-C17) + phosphate  (cytoplasm)
   Genes: H268_RS0105405 or WP_024118269.1
   MetaNetX MNXR28722

57. isoheptadecanoyl-CDPdiacylglycerol-serine O-phosphatidyltransferase, EC 2.7.8.8
   CDP-1,2-diisoheptadecanoylglycerol (15-methyl-hexadecanoyl, iso-C17) + L-serine → CMP + H+ + Phosphatidylserine (15-methyl-hexadecanoyl, iso-C17)  (cytoplasm)
   Genes: H268_RS0102940 or WP_001122208.1
   MetaNetX MNXR28683

58. isoheptadecanoyl-phosphatidylserine decarboxylase, EC 4.1.1.65
   H+ + Phosphatidylserine (15-methyl-hexadecanoyl, iso-C17) → CO2 + Phosphatidylethanolamine (15-methyl-hexadecanoyl, iso-C17)  (cytoplasm)
   Genes: WP_024118540.1
   MetaNetX MNXR28689

59. isoheptadecanoyl-glycerol-3-phosphate O-acyltransferase, EC 2.3.1.15
   Glycerol 3-phosphate + fa11coa, Iso-C17:0 CoA Isoheptadecanoyl-CoA → 1-isoheptadecanoyl-sn-glycerol 3-phosphate (15-methyl-hexadecanoyl, iso-C17) + CoA  (cytoplasm)
   Genes: WP_001874782.1 or (H268_RS0104820 and H268_RS0100355)
   MetaNetX MNXR28662

60. isohexadecanoyl-1-acylglycerol-3-phosphate O-acyltransferase, EC 2.3.1.51
   1-isohexadecanoyl-sn-glycerol 3-phosphate (14-methyl-pentadecanoyl, iso-C16) + fa6coa,Iso-C16:0 CoA Isohexadecanoyl-CoA → CoA + H+ + 1,2-diisohexadecanoyl-sn-glycerol 3-phosphate (14-methyl-pentadecanoyl, iso-C16)  (cytoplasm)
   Genes: WP_024117494.1 or H268_RS0100140
   MetaNetX MNXR28676

61. isohexadecanoyl-phosphatidate cytidylyltransferase, EC 2.7.7.41
   CTP + H+ + 1,2-diisohexadecanoyl-sn-glycerol 3-phosphate (14-methyl-pentadecanoyl, iso-C16) → CDP-1,2-diisohexadecanoylglycerol (14-methyl-pentadecanoyl, iso-C16) + Diphosphate  (cytoplasm)
   Genes: WP_015644626.1 or H268_RS0100435
   MetaNetX MNXR80506

62. isohexadecanoyl-CDPdiacylglycerolsn-glycerol-3-phosphate 3-phosphatidyltransferase, EC 2.7.8.5
   CDP-1,2-diisohexadecanoylglycerol (14-methyl-pentadecanoyl, iso-C16) + Glycerol 3-phosphate → CMP + H+ + Phosphatidylglycerophosphate (14-methylpentadecanoyl, iso-C16)  (cytoplasm)
   Genes: H268_RS0103215 or WP_000866197.1
   MetaNetX MNXR28721

63. isohexadecanoyl-Phosphatidylglycerophosphate phosphohydrolase, EC 3.1.3.27
   H2O + Phosphatidylglycerophosphate (14-methylpentadecanoyl, iso-C16) → Phosphatidylglycerol (14-methylpentadecanoyl, iso-C16) + phosphate  (cytoplasm)
   Genes: H268_RS0105405 or WP_024118269.1
   MetaNetX MNXR28727

64. isohexadecanoyl-CDPdiacylglycerol-serine O-phosphatidyltransferase, EC 2.7.8.8
   CDP-1,2-diisohexadecanoylglycerol (14-methyl-pentadecanoyl, iso-C16) + L-serine → CMP + H+ + Phosphatidylserine (14-methyl-pentadecanoyl, iso-C16)  (cytoplasm)
   Genes: H268_RS0102940 or WP_001122208.1
   MetaNetX MNXR28688

65. isohexadecanoyl-phosphatidylserine decarboxylase, EC 4.1.1.65
   H+ + Phosphatidylserine (14-methyl-pentadecanoyl, iso-C16) → CO2 + Phosphatidylethanolamine (14-methyl-pentadecanoyl, iso-C16)  (cytoplasm)
   Genes: WP_024118540.1
   MetaNetX MNXR28694

66. isohexadecanoyl-glycerol-3-phosphate O-acyltransferase, EC 2.3.1.15
   Glycerol 3-phosphate + H+ + fa6coa,Iso-C16:0 CoA Isohexadecanoyl-CoA → 1-isohexadecanoyl-sn-glycerol 3-phosphate (14-methyl-pentadecanoyl, iso-C16) + CoA  (cytoplasm)
   Genes: WP_001874782.1 or (H268_RS0104820 and H268_RS0100355)
   MetaNetX MNXR28667

67. anteisopentadecanoyl-1-acylglycerol-3-phosphate O-acyltransferase, EC 2.3.1.51
   1-anteisopentadecanoyl-sn-glycerol 3-phosphate (12-methyl-tetradecanoyl, anteiso-C15) + fa4coa,Anteiso-C15:0 CoA Anteisopentadecanoyl-CoA → CoA + H+ + 1,2-dianteisopentadecanoyl-sn-glycerol 3-phosphate (12-methyl-tetradecanoyl, anteiso-C15)  (cytoplasm)
   Genes: WP_024117494.1 or H268_RS0100140
   MetaNetX MNXR28675

68. anteisopentadecanoyl-phosphatidate cytidylyltransferase, EC 2.7.7.41
   CTP + H+ + 1,2-dianteisopentadecanoyl-sn-glycerol 3-phosphate (12-methyl-tetradecanoyl, anteiso-C15) → CDP-1,2-dianteisopentadecanoylglycerol (12-methyl-tetradecanoyl, anteiso-C15) + Diphosphate  (cytoplasm)
   Genes: H268_RS0100435 or WP_015644626.1
   MetaNetX MNXR80505

69. anteisopentadecanoyl-CDPdiacylglycerolsn-glycerol-3-phosphate 3-phosphatidyltransferase, EC 2.7.8.5
   CDP-1,2-dianteisopentadecanoylglycerol (12-methyl-tetradecanoyl, anteiso-C15) + Glycerol 3-phosphate → CMP + H+ + Phosphatidylglycerophosphate (12-methyl-tetradecanoyl, anteiso-C15)  (cytoplasm)
   Genes: WP_000866197.1 or H268_RS0103215
   MetaNetX MNXR28720

70. anteisopentadecanoyl-Phosphatidylglycerophosphate phosphohydrolase, EC 3.1.3.27
   H2O + Phosphatidylglycerophosphate (12-methyl-tetradecanoyl, anteiso-C15) → Phosphatidylglycerol (12-methyl-tetradecanoyl, anteiso-C15) + phosphate  (cytoplasm)
   Genes: WP_024118269.1 or H268_RS0105405
   MetaNetX MNXR28726

Subsystem: Glycerophospholipid metabolism